One subsystem of SRR9275041.asm1 (Gibbons-Lab/2021_microbiome_course_data), a genome-scale metabolic model of an organism or community that the file does not name: 15 reactions and 13 genes.
The model file names no subsystems; reactions are grouped by the subsystem or pathway that their identifiers have in BiGG, VMH, KEGG or MetaCyc, so a group may be only a fragment of its pathway.

1. Phosphoribosylpyrophosphate synthetase, EC 2.7.6.1
   ATP + Alpha-D-Ribose 5-phosphate ⇌ AMP + H+ + 5-Phospho-alpha-D-ribose 1-diphosphate  (cytosol)
   Genes: k141_18_11 or k141_25_69

2. ATP phosphoribosyltransferase, EC 2.4.2.17
   ATP + 5-Phospho-alpha-D-ribose 1-diphosphate → Diphosphate + 1-(5-Phosphoribosyl)-ATP  (cytosol)
   Genes: k141_15_16

3. Phosphoribosyl-ATP pyrophosphatase, EC 3.6.1.31
   H2O + 1-(5-Phosphoribosyl)-ATP → H+ + Diphosphate + 1-(5-Phosphoribosyl)-AMP  (cytosol)
   Genes: k141_15_15 or k141_23_23 or k141_40_4

4. Phosphoribosyl-AMP cyclohydrolase, EC 3.5.4.19
   H2O + 1-(5-Phosphoribosyl)-AMP → 1-(5-Phosphoribosyl)-5-[(5-phosphoribosylamino)methylideneamino]imidazole-4-carboxamide  (cytosol)
   Genes: k141_23_23 or k141_40_4

5. 1-(5-phosphoribosyl)-5-[(5-phosphoribosylamino)methylideneamino)imidazole-4-carboxamide isomerase, EC 5.3.1.16
   1-(5-Phosphoribosyl)-5-[(5-phosphoribosylamino)methylideneamino]imidazole-4-carboxamide ⇌ 5-[(5-phospho-1-deoxyribulos-1-ylamino)methylideneamino]-1-(5-phosphoribosyl)imidazole-4-carboxamide  (cytosol)
   Genes: k141_23_22 or k141_40_9

6. Imidazole-glycerol-3-phosphate synthase, EC 2.4.2.-, 4.1.3.-
   L-Glutamine + 5-[(5-phospho-1-deoxyribulos-1-ylamino)methylideneamino]-1-(5-phosphoribosyl)imidazole-4-carboxamide → 5-Amino-1-(5-Phospho-D-ribosyl)imidazole-4-carboxamide + D-erythro-1-(Imidazol-4-yl)glycerol 3-phosphate + L-Glutamate + H+  (cytosol)
   Genes: k141_23_22 or (k141_23_22 and k141_40_8)

7. Imidazoleglycerol-phosphate dehydratase, EC 4.2.1.19
   D-erythro-1-(Imidazol-4-yl)glycerol 3-phosphate → H2O + 3-(Imidazol-4-yl)-2-oxopropyl phosphate  (cytosol)
   Genes: k141_40_6

8. Histidinol-phosphate transaminase, EC 2.6.1.9
   L-Glutamate + 3-(Imidazol-4-yl)-2-oxopropyl phosphate → 2-Oxoglutarate + L-Histidinol phosphate  (cytosol)
   Genes: k141_40_5 or k141_40_8 or k141_63_29

9. Histidinol-phosphatase, EC 3.1.3.15
   H2O + L-Histidinol phosphate → L-Histidinol + Phosphate  (cytosol)
   Genes: k141_40_6

10. Histidinol dehydrogenase, cytosol, EC 1.1.1.23
   H2O + L-Histidinol + 2 NAD+ → 3 H+ + L-Histidine + 2 NADH  (cytosol)
   Genes: k141_40_4

11. Histidase r, EC 4.3.1.3
   L-Histidine → Ammonium + Urocanate  (cytosol)
   Genes: k141_3_22

12. Urocanase, EC 4.2.1.49
   H2O + Urocanate → 4-Imidazolone-5-propanoate  (cytosol)

13. Histidinol dehydrogenase, EC 1.1.1.23
   H2O + L-Histidinol + 2 NAD+ → 3 H+ + L-Histidine + 2 NADH  (cytosol)
   Genes: k141_40_4

14. Histidinol dehydrogenase step (Histidinal forming)
   L-Histidinol + NAD+ ⇌ H+ + L-histidinal + NADH  (cytosol)
   Genes: k141_40_4

15. Histidinol dehydrogenase (histidine forming)
   H2O + L-histidinal + NAD+ → 2 H+ + L-Histidine + NADH  (cytosol)
   Genes: k141_40_4

Genes: k141_15_16, k141_40_4, k141_3_22, k141_40_6, k141_40_5, k141_40_8, k141_63_29, k141_23_22, k141_23_23, k141_15_15, k141_40_9, k141_18_11, k141_25_69

Subsystem: Histidine metabolism